azospira_genomic (mishakula-group/community_sampling): glucosinolate biosynthesis from hexahomomethionine
Organism: an organism or community that the file does not name
5 reactions and 7 genes.
The model file names no subsystems; reactions are grouped by the subsystem or pathway that their identifiers have in BiGG, VMH, KEGG or MetaCyc, so a group may be only a fragment of its pathway.

- H2O0 [oryzae_c] + L-Cysteine0 [oryzae_c] + 0.01 oryzae_CYSDS_oryzae_c upper bound [fraction_reaction] → H+0 [oryzae_c] + Pyruvate0 [oryzae_c] + NH30 [oryzae_c] + H2S0 [oryzae_c]. L-Cysteine hydrogen-sulfide-lyase (deaminating; pyruvate-forming) (EC 4.4.1.13, 4.4.1.6, 4.4.1.8), encoded by oryzae_NC_016616_1_2159403_2158144 or oryzae_NC_016616_1_2161936_2160773 or oryzae_NC_016616_1_2389795_2388530 or oryzae_NC_016616_1_3231349_3232611 or oryzae_NC_016616_1_3419943_3418756 or oryzae_NC_016616_1_435874_434825.
- H2O0 [oryzae_c] + L-Cystine0 [oryzae_c] + 0.01 oryzae_CTINBL_oryzae_c upper bound [fraction_reaction] ⇌ Pyruvate0 [oryzae_c] + NH30 [oryzae_c] + Thiocysteine0 [oryzae_c] + 0.01 oryzae_CTINBL_oryzae_c lower bound [fraction_reaction]. L-Cystine L-Cysteine-lyase (deaminating) (EC 4.4.1.13, 4.4.1.6, 4.4.1.8), encoded by oryzae_NC_016616_1_2159403_2158144 or oryzae_NC_016616_1_2161936_2160773 or oryzae_NC_016616_1_2389795_2388530 or oryzae_NC_016616_1_3231349_3232611 or oryzae_NC_016616_1_3419943_3418756 or oryzae_NC_016616_1_435874_434825.
- H2O0 [oryzae_c] + Cystathionine0 [oryzae_c] + 0.01 oryzae_rxn00950_oryzae_c0_oryzae_c upper bound [fraction_reaction] → Pyruvate0 [oryzae_c] + NH30 [oryzae_c] + Homocysteine0 [oryzae_c]. Cystathionine L-homocysteine-lyase (deaminating) (EC 4.4.1.13, 4.4.1.6, 4.4.1.8), encoded by oryzae_NC_016616_1_2159403_2158144 or oryzae_NC_016616_1_2161936_2160773 or oryzae_NC_016616_1_2389792_2388530 or oryzae_NC_016616_1_3231349_3232611 or oryzae_NC_016616_1_3419943_3418756 or oryzae_NC_016616_1_435874_434825.
- H2O0 [oryzae_c] + Selenocystathionine0 [oryzae_c] + 0.01 oryzae_SELCYSTL_oryzae_c upper bound [fraction_reaction] → Pyruvate0 [oryzae_c] + NH30 [oryzae_c] + Selenohomocysteine0 [oryzae_c]. Selenocystathionine L-homocysteine-lyase (deaminating) (EC 4.4.1.13, 4.4.1.6, 4.4.1.8), encoded by oryzae_NC_016616_1_2159403_2158144 or oryzae_NC_016616_1_2161936_2160773 or oryzae_NC_016616_1_2389792_2388530 or oryzae_NC_016616_1_3231349_3232611 or oryzae_NC_016616_1_3419943_3418756 or oryzae_NC_016616_1_435874_434825.
- H2O0 [oryzae_c] + L-Cystathionine0 [oryzae_c] + 0.01 oryzae_rxn15166_oryzae_c0_oryzae_c upper bound [fraction_reaction] → Pyruvate0 [oryzae_c] + NH30 [oryzae_c] + Homocysteine0 [oryzae_c]. L-cystathionine L-homocysteine-lyase (deaminating; pyruvate-forming) (EC 4.4.1.13, 4.4.1.6, 4.4.1.8), encoded by oryzae_NC_016616_1_2159403_2158144 or oryzae_NC_016616_1_2161936_2160773 or oryzae_NC_016616_1_2389792_2388530 or oryzae_NC_016616_1_3231349_3232611 or oryzae_NC_016616_1_3419943_3418756 or oryzae_NC_016616_1_435874_434825.

Genes: oryzae_NC_016616_1_2159403_2158144, oryzae_NC_016616_1_2161936_2160773, oryzae_NC_016616_1_2389795_2388530, oryzae_NC_016616_1_3231349_3232611, oryzae_NC_016616_1_3419943_3418756, oryzae_NC_016616_1_435874_434825, oryzae_NC_016616_1_2389792_2388530